One subsystem of KBase model GCF_001941825.1, a genome-scale metabolic model of Massilia putida: 3 reactions and 20 genes.
The model file names no subsystems; reactions are grouped by the subsystem or pathway that their identifiers have in BiGG, VMH, KEGG or MetaCyc, so a group may be only a fragment of its pathway.

1. L-lysine carboxy-lyase (cadaverine-forming), EC 4.1.1.18
   L-Lysine + H+ → CO2 + Cadaverine  (cytosol)
   Genes: BVG12_RS33120

2. 6-Amino-2-oxohexanoate cyclation
   2-Oxo-6-aminocaproate → H2O + H+ + delta1-Piperideine-2-carboxylate  (cytosol)

3. Butanoyl-CoA:(acceptor) 2,3-oxidoreductase, EC 1.3.1.44, 1.3.8.1
   NADH + H+ + Crotonyl-CoA → NAD + Butyryl-CoA  (cytosol)
   Genes: BVG12_RS01015 or (BVG12_RS01370 and BVG12_RS30690 and BVG12_RS19270 and BVG12_RS15855 and BVG12_RS01450 and BVG12_RS01630 and BVG12_RS00575 and BVG12_RS01400 and BVG12_RS01455 and BVG12_RS03030 and BVG12_RS00970 and BVG12_RS01445 and BVG12_RS01405 and BVG12_RS01285 and BVG12_RS01335 and BVG12_RS00625 and BVG12_RS00730 and BVG12_RS00620)

Subsystem: Lysine degradation